AGORA2 Salmonella enterica subsp enterica serovar Enteritidis str SE15 1: Glyoxylate and dicarboxylate metabolism
Organism: Salmonella enterica subsp enterica serovar Enteritidis str SE15 1
14 reactions and 37 genes.

- 2-Hydroxy-3-oxoadipate + Carbon dioxide ⇌ 2-Oxoglutarate + glyoxylate + proton in the cytosol. 2-Hydroxy-3-oxoadipate glyoxylate-lyase (carboxylating), encoded by SEEE151_RS25320.
- 2 glyoxylate + proton → 2-Hydroxy-3-oxopropanoate + Carbon dioxide in the cytosol. glyoxalate carboligase (EC 4.1.1.47), encoded by SEEE151_RS35850 or WP_001096865.1.
- 3-hydroxypyruvate ⇌ 2-Hydroxy-3-oxopropanoate in the cytosol. hydroxypyruvate isomerase (EC 5.3.1.22), encoded by SEEE151_RS28630 or WP_000943591.1 or SEEE151_RS35855.
- 2-Hydroxy-3-oxopropanoate + proton + Nicotinamide adenine dinucleotide - reduced → D-glycerate + Nicotinamide adenine dinucleotide in the cytosol. tartronate semialdehyde reductase irreversible, encoded by (WP_000765815.1 or WP_000178106.1 or SEEE151_RS26140 or SEEE151_RS35860) or (WP_000178106.1 or WP_000765815.1 or SEEE151_RS35860 or SEEE151_RS26140).
- ATP + D-glycerate → D-Glycerate 2-phosphate + ADP + proton in the cytosol. Glycerate Kinase (EC 2.7.1.165, 2.7.1.31), encoded by SEEE151_RS36975 or SEEE151_RS43800.
- 2-Hydroxy-3-oxopropanoate + proton + Nicotinamide adenine dinucleotide phosphate - reduced ⇌ D-glycerate + Nicotinamide adenine dinucleotide phosphate in the cytosol. tartronate semialdehyde reductase, NADP (EC 1.1.1.60), encoded by (SEEE151_RS26140 or SEEE151_RS35860 or WP_000765815.1 or WP_000178106.1) or (WP_000178106.1 or WP_000765815.1 or SEEE151_RS35860 or SEEE151_RS26140).
- glyoxylate + Water + Nicotinamide adenine dinucleotide → 2 proton + Nicotinamide adenine dinucleotide - reduced + oxalate(2-) in the cytosol. Glyoxylate Oxidase, encoded by WP_000183988.1 or SEEE151_RS31295 or WP_001286397.1 or WP_000153505.1 or WP_001097684.1.
- Coenzyme A + proton + L-malate ⇌ Acetyl-CoA + glyoxylate + Water in the cytosol. Glyoxylate synthase, reversible (EC 2.3.3.9), encoded by 925126.3.4340_44.peg.
- Formamide + Water → Formate + Ammonium in the cytosol. formamidase (EC 3.5.1.49), no gene assigned.
- Formate + Nicotinamide adenine dinucleotide → Carbon dioxide + Nicotinamide adenine dinucleotide - reduced in the cytosol. Formate Dehydrogenase (EC 1.2.1.2), encoded by SEEE151_RS24205 or (SEEE151_RS0122810 or SEEE151_RS0122815) or SEEE151_RS24200 or (SEEE151_RS27840 or SEEE151_RS27835) or SEEE151_RS27850 or SEEE151_RS27845 or SEEE151_RS27830.
- proton + (S)-lactaldehyde + Nicotinamide adenine dinucleotide - reduced ⇌ (S)-propane-1,2-diol + Nicotinamide adenine dinucleotide in the cytosol. lacaldehyde reductase (S-propane-1,2-diol forming) (EC 1.1.1.77), encoded by (WP_000013564.1 or WP_000009264.1 or SEEE151_RS32080) or (WP_000013564.1 or WP_000009264.1 or SEEE151_RS32080).
- 2-phosphonatoglycolate(3-) + Water → glycolate + hydrogenphosphate in the cytosol. Phosphoglycolate Phosphatase (EC 3.1.3.18), encoded by SEEE151_RS40505 or WP_000359649.1.
- L-tartrate → Water + Oxaloacetate in the cytosol. L(+)-tartrate dehydratase (EC 4.2.1.32), encoded by SEEE151_RS26650 or (SEEE151_RS26655 or SEEE151_RS32975 or SEEE151_RS46545).
- L-tartrate ⇌ meso-Tartrate in the cytosol. (R,R)-Tartrate epimerase, encoded by WP_000770933.1.

Genes: SEEE151_RS25320, SEEE151_RS24205, SEEE151_RS0122810, SEEE151_RS0122815, SEEE151_RS24200, SEEE151_RS27840, SEEE151_RS27835, SEEE151_RS27850, SEEE151_RS27845, SEEE151_RS27830, SEEE151_RS35850, WP_001096865.1, WP_000183988.1, SEEE151_RS31295, WP_001286397.1, WP_000153505.1, WP_001097684.1, 925126.3.4340_44.peg, SEEE151_RS36975, SEEE151_RS43800, SEEE151_RS28630, WP_000943591.1, SEEE151_RS35855, WP_000013564.1, WP_000009264.1, SEEE151_RS32080, SEEE151_RS40505, WP_000359649.1, SEEE151_RS26650, SEEE151_RS26655, SEEE151_RS32975, SEEE151_RS46545, WP_000770933.1, WP_000765815.1, WP_000178106.1, SEEE151_RS26140, SEEE151_RS35860